Pathway: Metabolic pathways - Seriola dumerili (greater amberjack) (part 12 of 14)
KEGG pathway sdu01100
Organism: Seriola dumerili (greater amberjack) (Eukaryotes > Animals > Fishes > other Teleostei)
The steps and any description are KEGG's general ones. This genome's genes are matched to them by orthology.

## Further reactions
  Phosphatidylethanolamine <=> Phosphatidylserine. Phosphatidylethanolamine + L-Serine <=> Phosphatidylserine + Ethanolamine (R07376, EC 2.7.8.29). Catalysed by phosphatidylserine synthase 2: ptdss2 (111229645).
  CDP-diacylglycerol <=> Phosphatidylglycerophosphate. CDP-diacylglycerol + sn-Glycerol 3-phosphate <=> CMP + Phosphatidylglycerophosphate (R01801, EC 2.7.8.5). Catalysed by CDP-diacylglycerol---glycerol-3-phosphate 3-phosphatidyltransferase: pgs1 (111220148).
  CDP-diacylglycerol + Phosphatidylglycerol <=> Cardiolipin. Phosphatidylglycerol + CDP-diacylglycerol <=> Cardiolipin + CMP (R02030, EC 2.7.8.41). Catalysed by cardiolipin synthase (CMP-forming): crls1 (111227420).
  D-Glucose 6-phosphate <=> D-Glucose. ATP + D-Glucose <=> ADP + D-Glucose 6-phosphate (R00299, EC 2.7.1.1, 2.7.1.2). Catalysed by hexokinase: 111217720, hk1, hk2, 111233081, 111235835; glucokinase: gck.
  D-Glucose 6-phosphate <=> D-Glucose. D-Glucose 6-phosphate + H2O <=> D-Glucose + Orthophosphate (R00303, EC 3.1.3.9). Catalysed by glucose-6-phosphatase: g6pc2, g6pc3, g6pc1a.1, g6pc1a.2.
  D-Glucose 6-phosphate <=> D-Fructose 6-phosphate (R00771, EC 5.3.1.9). Catalysed by glucose-6-phosphate isomerase: gpib, gpia.
  D-Glucose 6-phosphate <=> 1D-myo-Inositol 3-phosphate (R07324, EC 5.5.1.4). Catalysed by myo-inositol-1-phosphate synthase: isyna1 (111226220).
  D-Ornithine <=> 5-Amino-2-oxopentanoic acid. D-Ornithine + H2O + Oxygen <=> 5-Amino-2-oxopentanoic acid + Ammonia + Hydrogen peroxide (R02457, EC 1.4.3.3). Catalysed by D-amino-acid oxidase: dao.
  Lactosylceramide <=> Glucosylceramide. Lactosylceramide + H2O <=> Glucosylceramide + D-Galactose (R03355, EC 3.2.1.23). Catalysed by beta-galactosidase: glb1.
  Lactosylceramide <=> GA2. UDP-N-acetyl-D-galactosamine + Lactosylceramide <=> UDP + GA2 (R05938, EC 2.4.1.92). Catalysed by (N-Acetylneuraminyl)-galactosylglucosylceramide N-acetylgalactosaminyltransferase: b4galnt1a, b4galnt1b.
  GA2 <=> Asialo-GM1. UDP-D-galactose + GA2 <=> UDP + Asialo-GM1 (R05956, EC 2.4.1.62). Catalysed by ganglioside galactosyltransferase: b3galt4.
  Asialo-GM1 <=> GM1b. CMP-N-acetylneuraminate + Asialo-GM1 <=> CMP + GM1b (R05957, EC 2.4.3.2). Catalysed by beta-galactoside alpha-2,3-sialyltransferase (sialyltransferase 4A): 111233169; beta-galactoside alpha-2,3-sialyltransferase (sialyltransferase 4B): st3gal2.
  GM1b <=> GD1c. CMP-N-acetylneuraminate + GM1b <=> CMP + GD1c (R05958). Catalysed by alpha-N-acetyl-neuraminate alpha-2,8-sialyltransferase (sialyltransferase 8E): st8sia5.
  Lactosylceramide <=> Lactosylceramide sulfate. 3'-Phosphoadenylyl sulfate + Lactosylceramide <=> Adenosine 3',5'-bisphosphate + Lactosylceramide sulfate (R12960, EC 2.8.2.11). Catalysed by galactosylceramide sulfotransferase: 111229470, gal3st1a, gal3st1b.
  Lactosylceramide sulfate <=> Gangliotriaosylceramide-II3 sulfate. UDP-N-acetyl-D-galactosamine + Lactosylceramide sulfate <=> UDP + Gangliotriaosylceramide-II3 sulfate (R12962, EC 2.4.1.92). Catalysed by (N-Acetylneuraminyl)-galactosylglucosylceramide N-acetylgalactosaminyltransferase: b4galnt1a, b4galnt1b.
  Lactosylceramide sulfate <=> Gangliotriaosylceramide-II3 sulfate. Gangliotriaosylceramide-II3 sulfate + H2O <=> Lactosylceramide sulfate + N-Acetyl-D-galactosamine (R12963, EC 3.2.1.52). Catalysed by hexosaminidase: hexa, hexb.
  Lactosylceramide <=> Lactosylceramide sulfate. Lactosylceramide sulfate + H2O <=> Lactosylceramide + Sulfate (R12961, EC 3.1.6.8). Catalysed by arylsulfatase A: arsa.
  Glutathione <=> Cys-Gly. Glutathione + H2O <=> Cys-Gly + L-Glutamate (R00494, EC 3.4.19.13). Catalysed by gamma-glutamyltranspeptidase / glutathione hydrolase: ggt7 (111219328), 111229479; gamma-glutamyltranspeptidase / glutathione hydrolase / leukotriene-C4 hydrolase: ggt1a (111230875), ggt5a (111230947), ggt5b (111234223), ggt1b (111234237).
  Cys-Gly <=> Glycine + L-Cysteine. Cys-Gly + H2O <=> L-Cysteine + Glycine (R00899, EC 3.4.11.1, 3.4.11.2). Catalysed by leucyl aminopeptidase: zgc:152830 (111237731); aminopeptidase N: 111217606, 111218032, 111229833, anpeplb (111235981); cytosol aminopeptidase: lap3 (111216660).
  Glutathione <=> (5-L-Glutamyl)-L-amino acid. Glutathione + L-Amino acid <=> Cys-Gly + (5-L-Glutamyl)-L-amino acid (R01262, EC 2.3.2.2). Catalysed by gamma-glutamyltranspeptidase / glutathione hydrolase: ggt7, 111229479; gamma-glutamyltranspeptidase / glutathione hydrolase / leukotriene-C4 hydrolase: ggt1a, ggt5a, ggt5b, ggt1b.
  (5-L-Glutamyl)-L-amino acid <=> 5-Oxoproline. (5-L-Glutamyl)-L-amino acid <=> 5-Oxoproline + L-Amino acid (R03749, EC 4.3.2.9). Catalysed by gamma-glutamylcyclotransferase: ggcta, ggctb.
  Glutathione <=> R-S-Glutathione. RX + Glutathione <=> Halide + R-S-Glutathione (R03522, EC 2.5.1.18). Catalysed by glutathione S-transferase: 111219129, 111223247, 111223267, 111224860, 111225040, mgst3b (111225397), mgst3a (111229121), gsta.1 (111234920), gsto1 (111235201), gstt2 (111237454), gstt1a (111238533), 111240042; glutathione S-transferase kappa 1: gstk1 (111230099); glutathione transferase: lancl1 (111233672).
  R-S-Glutathione <=> R-S-Cysteinylglycine. R-S-Glutathione + H2O <=> R-S-Cysteinylglycine + L-Glutamate (R03916, EC 2.3.2.2). Catalysed by gamma-glutamyltranspeptidase / glutathione hydrolase: ggt7, 111229479; gamma-glutamyltranspeptidase / glutathione hydrolase / leukotriene-C4 hydrolase: ggt1a, ggt5a, ggt5b, ggt1b.
  R-S-Cysteinylglycine <=> S-Substituted L-cysteine. R-S-Cysteinylglycine + H2O <=> S-Substituted L-cysteine + Glycine (R04951, EC 3.4.11.1, 3.4.11.2). Catalysed by leucyl aminopeptidase: zgc:152830; aminopeptidase N: 111217606, 111218032, 111229833, anpeplb; cytosol aminopeptidase: lap3.
  S-Substituted L-cysteine <=> S-Substituted N-acetyl-L-cysteine. Acetyl-CoA + S-Substituted L-cysteine <=> CoA + S-Substituted N-acetyl-L-cysteine (R04950, EC 2.3.1.80). Catalysed by N-acetyltransferase 8: nat8 (111225478), nat8l2 (111233597), 111234875.
  Glutathione disulfide <=> Glutathione. 2 Glutathione + NADP+ <=> Glutathione disulfide + NADPH + H+ (R00115, EC 1.8.1.7). Catalysed by glutathione reductase (NADPH): gsr (111232660).
  Glutathione <=> 5-Oxoproline + Cys-Gly. Glutathione <=> Cys-Gly + 5-Oxoproline (R11861, EC 4.3.2.7). Catalysed by glutathione-specific gamma-glutamylcyclotransferase: chac2 (111220092), 111225503, chac1 (111239838).
  Glutathione disulfide <=> Glutathione. Hydrogen peroxide + 2 Glutathione <=> Glutathione disulfide + 2 H2O (R00274, EC 1.11.1.9). Catalysed by glutathione peroxidase: gpx1b (111222122), gpx1a (111222800), gpx2 (111225488), gpx3 (111226688), gpx7 (111227482), gpx8 (111236508).
  Glutathione disulfide <=> Glutathione. Insulin + 2 Glutathione <=> Reduced insulin + Glutathione disulfide (R02824, EC 1.8.4.2). Catalysed by protein-disulfide reductase (glutathione): txndc12 (111231084).
  Glutathione disulfide <=> Glutathione. Lipid hydroperoxide + 2 Glutathione <=> Lipid + Glutathione disulfide + 2 H2O (R03167, EC 1.11.1.12). Catalysed by phospholipid-hydroperoxide glutathione peroxidase: 111229087, gpx4a (111231965).
  Glutathione disulfide <=> Glutathione. Protein dithiol + Glutathione disulfide <=> Protein disulfide + 2 Glutathione (R03915, EC 1.8.4.2). Catalysed by protein-disulfide reductase (glutathione): txndc12.
  Glutathione disulfide <=> Glutathione. 2 Glutathione + ROOH <=> Glutathione disulfide + H2O + ROH (R12578, EC 1.11.1.27). Catalysed by peroxiredoxin 6: 111229003, prdx6.
  Lc4Cer <=> 3'-isoLM1. CMP-N-acetylneuraminate + Lc4Cer <=> CMP + 3'-isoLM1 (R06153, EC 2.4.3.6). Catalysed by N-acetyllactosaminide alpha-2,3-sialyltransferase (sialyltransferase 6): st3gal3b (111229061), 111231853; beta-galactoside alpha-2,3-sialyltransferase (sialyltransferase 4C): st3gal4 (111233393).
  Paragloboside <=> nLc5Cer. UDP-N-acetyl-D-glucosamine + Paragloboside <=> UDP + nLc5Cer (R05975, EC 2.4.1.149). Catalysed by N-acetyllactosaminide beta-1,3-N-acetylglucosaminyltransferase: 111226778, b3gnt2b (111227437), 111232960, 111237484; beta-1,3-N-acetylglucosaminyltransferase 3: b3gnt3 (111218271), 111235274.
  nLc5Cer <=> nLc6Cer. UDP-D-galactose + nLc5Cer <=> UDP + nLc6Cer (R06033, EC 2.4.1.-). Catalysed by beta-1,4-galactosyltransferase 1: b4galt1l, 111237265; beta-1,4-galactosyltransferase 3: 111219126, b4galt3, si:dkey-199f5.8; beta-1,4-galactosyltransferase 4: b4galt4.
  IV2Fuc-nLc4Cer <=> III3,IV2Fuc-nLc4Cer. GDP-L-fucose + IV2Fuc-nLc4Cer <=> GDP + III3,IV2Fuc-nLc4Cer (R06095, EC 2.4.1.152, 2.4.1.-). Catalysed by 4-galactosyl-N-acetylglucosaminide 3-alpha-L-fucosyltransferase: 111223224, 111223389, 111224570, 111224641, fut9a (111226005); galactoside alpha-1,3-fucosyltransferase 4: 111238150.
  Paragloboside <=> III3Fuc-nLc4Cer. GDP-L-fucose + Paragloboside <=> GDP + III3Fuc-nLc4Cer (R06025, EC 2.4.1.152, 2.4.1.-). Catalysed by 4-galactosyl-N-acetylglucosaminide 3-alpha-L-fucosyltransferase: 111223224, 111223389, 111224570, 111224641, fut9a; galactoside alpha-1,3-fucosyltransferase 4: 111238150.
  L-Fucose <=> L-Fucono-1,5-lactone. L-Fucose + NAD+ <=> L-Fucono-1,5-lactone + NADH + H+ (R08926, EC 1.1.1.122). Catalysed by D-threo-aldose 1-dehydrogenase: hsd17b14.
  Dolichyl diphosphate <=> Dolichyl phosphate. Dolichyl diphosphate + H2O <=> Dolichyl phosphate + Orthophosphate (R01004, EC 3.6.1.43). Catalysed by dolichyldiphosphatase: dolpp1 (111237386).
  Peptide <=> L-Proline. Peptide + H2O <=> L-Proline + Peptide (R00135, EC 3.4.11.5). Catalysed by cytosol aminopeptidase: lap3.
  Pyridoxal <=> Pyridoxal phosphate. Pyridoxal phosphate + H2O <=> Pyridoxal + Orthophosphate (R00173, EC 3.1.3.74). Catalysed by pyridoxal phosphatase: pdxp; pyridoxal phosphate phosphatase PHOSPHO2: phospho2.
  P1,P3-Bis(5'-adenosyl) triphosphate <=> ADP. P1,P3-Bis(5'-adenosyl) triphosphate + H2O <=> ADP + AMP (R00187, EC 3.6.1.29). Catalysed by bis(5'-adenosyl)-triphosphatase: fhit (111240319); ectonucleotide pyrophosphatase/phosphodiesterase family member 4: enpp4 (111222741).
  4-Hydroxy-2-oxoglutarate <=> Glyoxylate. 4-Hydroxy-2-oxoglutarate <=> Pyruvate + Glyoxylate (R00470, EC 4.1.3.16). Catalysed by 4-hydroxy-2-oxoglutarate aldolase: hoga1.
  L-Asparagine <=> L-Aspartate. L-Asparagine + H2O <=> L-Aspartate + Ammonia (R00485, EC 3.5.1.1). Catalysed by L-asparaginase / beta-aspartyl-peptidase: asrgl1 (111220663), si:dkey-103j14.5 (111235017).
  L-Asparagine <=> L-Aspartate. ATP + L-Aspartate + L-Glutamine + H2O <=> AMP + Diphosphate + L-Asparagine + L-Glutamate (R00578, EC 6.3.5.4). Catalysed by asparagine synthase (glutamine-hydrolysing): asns (111220851).
  ITP <=> IDP. ITP + H2O <=> IDP + Orthophosphate (R00719, EC 3.6.1.5). Catalysed by apyrase: entpd1, entpd3.
  IDP <=> IMP. IDP + H2O <=> IMP + Orthophosphate (R00961, EC 3.6.1.5, 3.6.1.6, 3.6.1.64). Catalysed by apyrase: entpd1, entpd3; ectonucleoside triphosphate diphosphohydrolase 5/6: entpd6, entpd5a, 111238571; soluble calcium-activated nucleotidase 1: cant1a, cant1b; ectonucleoside triphosphate diphosphohydrolase 4: entpd4; U8 snoRNA-decapping enzyme: zgc:103759 (111230747).
  ITP <=> IMP. ITP + H2O <=> IMP + Diphosphate (R00720, EC 3.6.1.66). Catalysed by XTP/dITP diphosphohydrolase: itpa.
  ITP <=> IDP. ATP + IDP <=> ADP + ITP (R00722, EC 2.7.4.6). Catalysed by nucleoside-diphosphate kinase: 111219713, 111226863, nme4, nme3, nme7, nme6; adenylate/nucleoside-diphosphate kinase: ak9.
  Ethanol <=> Acetaldehyde. Ethanol + NADP+ <=> Acetaldehyde + NADPH + H+ (R00746, EC 1.1.1.2). Catalysed by alcohol dehydrogenase (NADP+): akr1a1a, akr1a1b.
  Ethanol <=> Acetaldehyde. Ethanol + NAD+ <=> Acetaldehyde + NADH + H+ (R00754, EC 1.1.1.1). Catalysed by S-(hydroxymethyl)glutathione dehydrogenase / alcohol dehydrogenase: 111225415, 111225464, 111225468, 111225847, 111232378, 111232387.
  D-Sorbitol <=> D-Fructose. D-Sorbitol + NAD+ <=> D-Fructose + NADH + H+ (R00875, EC 1.1.1.14). Catalysed by L-iditol 2-dehydrogenase: sord.
  P1,P4-Bis(5'-uridyl) tetraphosphate <=> UTP. P1,P4-Bis(5'-uridyl) tetraphosphate + H2O <=> UTP + UMP (R00969, EC 3.6.1.17). Catalysed by bis(5'-nucleosidyl)-tetraphosphatase: nudt2.
  Dolichyl phosphate D-mannose <=> GDP-mannose + Dolichyl phosphate. GDP-mannose + Dolichyl phosphate <=> GDP + Dolichyl phosphate D-mannose (R01009, EC 2.4.1.83). Catalysed by dolichol-phosphate mannosyltransferase: dpm1 (111234735); dolichol phosphate-mannose biosynthesis regulatory protein: dpm2; dolichol-phosphate mannosyltransferase subunit 3: dpm3 (111223250).
  D-Ribose <=> D-Ribose 5-phosphate. ATP + D-Ribose <=> ADP + D-Ribose 5-phosphate (R01051, EC 2.7.1.15). Catalysed by ribokinase: rbks (111225513).
  ADP-ribose <=> D-Ribose 5-phosphate. ADP-ribose + H2O <=> AMP + D-Ribose 5-phosphate (R01054, EC 3.6.1.13, 3.6.1.53). Catalysed by manganese-dependent ADP-ribose/CDP-alcohol diphosphatase: adprm (111219537); ADP-ribose diphosphatase / 8-oxo-dGDP phosphatase / ADP-D-ribose pyrophosphorylase: nudt5 (111224766); ADP-ribose diphosphatase: nudt9 (111230238).
  Histamine <=> L-Histidine. L-Histidine <=> Histamine + CO2 (R01167, EC 4.1.1.22). Catalysed by histidine decarboxylase: hdc (111223180).
  P1,P4-Bis(5'-guanosyl) tetraphosphate <=> GTP. P1,P4-Bis(5'-guanosyl) tetraphosphate + H2O <=> GTP + GMP (R01232, EC 3.6.1.17). Catalysed by bis(5'-nucleosidyl)-tetraphosphatase: nudt2.
  2-Oxosuccinamate <=> Oxaloacetate. 2-Oxosuccinamate + H2O <=> Oxaloacetate + Ammonia (R00348, EC 3.5.1.3). Catalysed by omega-amidase: nit2.
  Acyl-[acyl-carrier protein] <=> trans-2,3-Dehydroacyl-[acyl-carrier protein]. Acyl-[acyl-carrier protein] + NADP+ <=> trans-2,3-Dehydroacyl-[acyl-carrier protein] + NADPH + H+ (R01404, EC 1.3.1.-). Catalysed by fatty acid synthase, animal type: fasn; mitochondrial enoyl-[acyl-carrier protein] reductase / trans-2-enoyl-CoA reductase: mecr.
  D-Xylose <=> D-Xylonolactone. D-Xylose + NADP+ <=> D-Xylonolactone + NADPH + H+ (R01430, EC 1.1.1.179). Catalysed by dihydrodiol dehydrogenase / D-xylose 1-dehydrogenase (NADP): 111218641, dhdh.1 (111221353), dhdh.2 (111222353).
  D-Xylose <=> Xylitol. Xylitol + NADP+ <=> D-Xylose + NADPH + H+ (R01431, EC 1.1.1.21). Catalysed by aldehyde reductase: akr1b1.2, akr1b1.1.
  D-Xylose <=> D-Xylulose (R01432, EC 5.3.1.5). Catalysed by xylose isomerase: 111227758.
  Cob(I)alamin <=> Cobamide coenzyme. ATP + Cob(I)alamin <=> Triphosphate + Cobamide coenzyme (R01492, EC 2.5.1.17). Catalysed by cob(I)alamin adenosyltransferase: mmab.
  Deoxycytidine <=> dCMP. dCMP + H2O <=> Deoxycytidine + Orthophosphate (R01664, EC 3.1.3.5, 3.1.3.89). Catalysed by 5'-nucleotidase: 111216476, nt5m, 111225369, 111225572, nt5c2b, nt5c1aa, nt5c2l1, 111235943, nt5c2a; 5'-deoxynucleotidase: hddc2; 5'-nucleotidase: 111225877, nt5e.
  Deoxycytidine <=> dCMP. ATP + Deoxycytidine <=> ADP + dCMP (R01666, EC 2.7.1.74). Catalysed by deoxycitidine/deoxyadenosine/deoxyguanosine kinase: dck, zgc:110540.
  Pyridoxal <=> 4-Pyridoxate. Pyridoxal + Oxygen + H2O <=> 4-Pyridoxate + Hydrogen peroxide (R01709, EC 1.2.3.1). Catalysed by aldehyde oxidase: aox5, aox6.
  Pyridoxal <=> Pyridoxamine. Pyridoxamine + H2O + Oxygen <=> Pyridoxal + Ammonia + Hydrogen peroxide (R01710, EC 1.4.3.5). Catalysed by pyridoxamine 5'-phosphate oxidase: pnpo.
  Pyridoxal <=> Pyridoxine. Pyridoxine + Oxygen <=> Pyridoxal + Hydrogen peroxide (R01711, EC 1.4.3.5). Catalysed by pyridoxamine 5'-phosphate oxidase: pnpo.
  (R)-S-Lactoylglutathione <=> (R)-Lactate. (R)-S-Lactoylglutathione + H2O <=> Glutathione + (R)-Lactate (R01736, EC 3.1.2.6). Catalysed by hydroxyacylglutathione hydrolase: 111227215, hagh (111227230).
  D-Sorbitol <=> alpha-D-Glucose. D-Sorbitol + NADP+ <=> alpha-D-Glucose + NADPH + H+ (R01787, EC 1.1.1.21). Catalysed by aldehyde reductase: akr1b1.2, akr1b1.1.
  Sedoheptulose <=> Sedoheptulose 7-phosphate. ATP + Sedoheptulose <=> ADP + Sedoheptulose 7-phosphate (R01844, EC 2.7.1.14). Catalysed by sedoheptulokinase: shpk (111222253).
  D-Glucosamine <=> D-Glucosamine 6-phosphate. ATP + D-Glucosamine <=> ADP + D-Glucosamine 6-phosphate (R01961, EC 2.7.1.1). Catalysed by hexokinase: 111217720, hk1, hk2, 111233081, 111235835.
  Histamine <=> Imidazole-4-acetaldehyde. Histamine + Oxygen + H2O <=> Imidazole-4-acetaldehyde + Ammonia + Hydrogen peroxide (R02150, EC 1.4.3.22). Catalysed by diamine oxidase: aoc1.
  Imidazole-4-acetaldehyde <=> Imidazole-4-acetate. Imidazole-4-acetaldehyde + NAD+ + H2O <=> Imidazole-4-acetate + NADH + H+ (R04065, EC 1.2.1.3). Catalysed by aldehyde dehydrogenase (NAD+): aldh3a2b, aldh16a1, aldh2, 111226283, 111226286; aldehyde dehydrogenase family 9 member A1: aldh9a1b, 111231960; aldehyde dehydrogenase family 7 member A1: aldh7a1.
  Histamine <=> N-Methylhistamine. S-Adenosyl-L-methionine + Histamine <=> S-Adenosyl-L-homocysteine + N-Methylhistamine (R02155, EC 2.1.1.8). Catalysed by histamine N-methyltransferase: 111218535, hnmt (111218536).
  N-Methylhistamine <=> Methylimidazole acetaldehyde. N-Methylhistamine + H2O + Oxygen <=> Methylimidazole acetaldehyde + Ammonia + Hydrogen peroxide (R04674, EC 1.4.3.22, 1.4.3.4). Catalysed by monoamine oxidase: maoa, si:ch211-127i16.2; diamine oxidase: aoc1.
  Methylimidazole acetaldehyde <=> Methylimidazoleacetic acid. Methylimidazole acetaldehyde + NAD+ + H2O <=> Methylimidazoleacetic acid + NADH + H+ (R04996, EC 1.2.1.5). Catalysed by aldehyde dehydrogenase (NAD(P)+): aldh3b1, aldh3b4.
  5alpha-Pregnane-3,20-dione <=> Progesterone. 5alpha-Pregnane-3,20-dione + NADP+ <=> Progesterone + NADPH + H+ (R02208, EC 1.3.1.22). Catalysed by 3-oxo-5-alpha-steroid 4-dehydrogenase 1: srd5a1; 3-oxo-5-alpha-steroid 4-dehydrogenase 2: srd5a2b, srd5a2a; 3-oxo-5-alpha-steroid 4-dehydrogenase 3 / polyprenol reductase: srd5a3.
  Prostaglandin H2 <=> Prostaglandin G2. Prostaglandin H2 + Acceptor + H2O <=> Prostaglandin G2 + Reduced acceptor (R00073, EC 1.14.99.1). Catalysed by prostaglandin-endoperoxide synthase 1: ptgs1 (111236442), 111239897; prostaglandin-endoperoxide synthase 2: ptgs2b (111219627).
  Prostaglandin G2 <=> Arachidonate. Arachidonate + 2 Oxygen <=> Prostaglandin G2 (R01590, EC 1.14.99.1). Catalysed by prostaglandin-endoperoxide synthase 1: ptgs1, 111239897; prostaglandin-endoperoxide synthase 2: ptgs2b.
  Arachidonate <=> Phosphatidylcholine. Phosphatidylcholine + H2O <=> 1-Acyl-sn-glycero-3-phosphocholine + Arachidonate (R01317, EC 3.1.1.4). Catalysed by secretory phospholipase A2: pla2g10, pla2g3, 111217959, pla2g12b, 111227221, 111227744, pla2g1b, 111236607, 111236628, 111237503; phospholipase B1, membrane-associated: 111216413, plb1, si:dkey-177p2.18; cytosolic phospholipase A2: zmp:0000000629, pla2g4ab; calcium-independent phospholipase A2: pla2g6; HRAS-like suppressor 3: 111226148, 111232445, 111232453, 111232455.
  Arachidonate <=> 12(S)-HPETE. Arachidonate + Oxygen <=> 12(S)-HPETE (R01596, EC 1.13.11.31). Catalysed by arachidonate 12-lipoxygenase: alox12 (111223569).
  12(S)-HPETE <=> Hepoxilin A3 (R07039, EC 5.4.4.7). Catalysed by hydroperoxy icosatetraenoate dehydratase/isomerase: 111236613, 111236740, 111236750, 111236756.
  12(S)-HPETE <=> Hepoxilin B3 (R07040, EC 5.4.4.7). Catalysed by hydroperoxy icosatetraenoate dehydratase/isomerase: 111236613, 111236740, 111236750, 111236756.
  Arachidonate <=> 14,15-EET. Arachidonate + Oxygen + NADPH + H+ <=> 14,15-EET + NADP+ + H2O (R07048, EC 1.14.14.1). Catalysed by cytochrome P450 family 2 subfamily J: 111232055, 111232106.
  14,15-EET <=> 14,15-DHET. 14,15-EET + H2O <=> 14,15-DHET (R07108, EC 3.3.2.10). Catalysed by soluble epoxide hydrolase / lipid-phosphate phosphatase: ephx2.
  Arachidonate <=> 11,12-EET. Arachidonate + Oxygen + NADPH + H+ <=> 11,12-EET + NADP+ + H2O (R07050, EC 1.14.14.1). Catalysed by cytochrome P450 family 2 subfamily J: 111232055, 111232106.
  11,12-EET <=> 11,12-DHET. 11,12-EET + H2O <=> 11,12-DHET (R07109, EC 3.3.2.10). Catalysed by soluble epoxide hydrolase / lipid-phosphate phosphatase: ephx2.
  Arachidonate <=> 8,9-EET. Arachidonate + Oxygen + NADPH + H+ <=> 8,9-EET + NADP+ + H2O (R07051, EC 1.14.14.1). Catalysed by cytochrome P450 family 2 subfamily J: 111232055, 111232106.
  8,9-EET <=> 8,9-DHET. 8,9-EET + H2O <=> 8,9-DHET (R07110, EC 3.3.2.10). Catalysed by soluble epoxide hydrolase / lipid-phosphate phosphatase: ephx2.
  Arachidonate <=> 5,6-EET. Arachidonate + Oxygen + NADPH + H+ <=> 5,6-EET + NADP+ + H2O (R07052, EC 1.14.14.1). Catalysed by cytochrome P450 family 2 subfamily J: 111232055, 111232106.
  5,6-EET <=> 5,6-DHET. 5,6-EET + H2O <=> 5,6-DHET (R07111, EC 3.3.2.10). Catalysed by soluble epoxide hydrolase / lipid-phosphate phosphatase: ephx2.
  Prostaglandin H2 <=> Prostaglandin I2 (R02267, EC 5.3.99.4). Catalysed by prostacyclin synthase: ptgis (111222105), ptgis (111222893).
  Prostaglandin D2 <=> Prostaglandin H2. Prostaglandin H2 <=> Prostaglandin D2 (R02266, EC 5.3.99.2). Catalysed by prostaglandin-H2 D-isomerase: zgc:153704 (111234505), 111237257, ptgdsa (111238768).
  Thromboxane A2 <=> Prostaglandin H2. Prostaglandin H2 <=> Thromboxane A2 (R02268, EC 5.3.99.5). Catalysed by thromboxane-A synthase: tbxas1 (111228551).
  Nicotinamide-beta-riboside <=> Nicotinamide. Nicotinamide-beta-riboside + Orthophosphate <=> Nicotinamide + alpha-D-Ribose 1-phosphate (R02294, EC 2.4.2.1). Catalysed by purine-nucleoside phosphorylase: pnp4a, pnp6, pnp5b, pnp4b, pnp5a, 111240303.
  Nicotinamide-beta-riboside <=> Nicotinamide D-ribonucleotide. Nicotinamide D-ribonucleotide + H2O <=> Nicotinamide-beta-riboside + Orthophosphate (R02323, EC 3.1.3.5). Catalysed by 5'-nucleotidase: 111216476, nt5m, 111225369, 111225572, nt5c2b, nt5c1aa, nt5c2l1, 111235943, nt5c2a; 5'-nucleotidase: 111225877, nt5e.
  Nicotinamide D-ribonucleotide <=> NAD+. NAD+ + H2O <=> AMP + Nicotinamide D-ribonucleotide (R00103, EC 3.6.1.22, 3.6.1.9). Catalysed by ectonucleotide pyrophosphatase/phosphodiesterase family member 1/3: enpp1, 111230651; NAD+ diphosphatase: nudt13, nudt12.
  Nicotinamide D-ribonucleotide <=> NAD+. ATP + Nicotinamide D-ribonucleotide <=> Diphosphate + NAD+ (R00137, EC 2.7.7.1, 2.7.7.18). Catalysed by nicotinamide mononucleotide adenylyltransferase: 111219043, 111228918, nmnat2.
  Nicotinamide D-ribonucleotide <=> Nicotinamide. Nicotinamide D-ribonucleotide + Diphosphate <=> Nicotinamide + 5-Phospho-alpha-D-ribose 1-diphosphate (R01271, EC 2.4.2.12). Catalysed by nicotinamide phosphoribosyltransferase: nampt2 (111221675), nampt1 (111224669).
  Nicotinamide-beta-riboside <=> Nicotinamide D-ribonucleotide. ATP + Nicotinamide-beta-riboside <=> ADP + Nicotinamide D-ribonucleotide (R02324, EC 2.7.1.22). Catalysed by nicotinamide/nicotinate riboside kinase: mibp, 111230857, 111230948, mibp2.
  Bilirubin <=> Bilirubin beta-diglucuronide. 2 UDP-glucuronate + Bilirubin <=> 2 UDP + Bilirubin beta-diglucuronide (R02389, EC 2.4.1.17). Catalysed by glucuronosyltransferase: 111217132, 111217152, ugt1a1, 111219179, ugt5g1, 111228806, 111228807, 111236529, 111238535.
  Bilirubin <=> Biliverdin. Bilirubin + NAD+ <=> Biliverdin + NADH + H+ (R02391, EC 1.3.1.24). Catalysed by biliverdin reductase: blvra (111233913); biliverdin reductase / flavin reductase: blvrb (111216890).
  Bilirubin <=> Biliverdin. Bilirubin + NADP+ <=> Biliverdin + NADPH + H+ (R02393, EC 1.3.1.24). Catalysed by biliverdin reductase: blvra; biliverdin reductase / flavin reductase: blvrb.
  Cysteamine <=> Hypotaurine. Cysteamine + Oxygen <=> Hypotaurine (R02467, EC 1.13.11.19). Catalysed by cysteamine dioxygenase: adob (111224250), adoa (111237081).
  Deoxycytidine <=> Deoxyuridine. Deoxycytidine + H2O <=> Deoxyuridine + Ammonia (R02485, EC 3.5.4.5). Catalysed by cytidine deaminase: cda, zgc:103586; cytidine deaminase: cdadc1.
  Deoxyuridine <=> dUMP. ATP + Deoxyuridine <=> ADP + dUMP (R02099, EC 2.7.1.21). Catalysed by thymidine kinase: tk1, tk2.
  Deoxyuridine <=> dUMP. dUMP + H2O <=> Deoxyuridine + Orthophosphate (R02102, EC 3.1.3.5, 3.1.3.89). Catalysed by 5'-nucleotidase: 111216476, nt5m, 111225369, 111225572, nt5c2b, nt5c1aa, nt5c2l1, 111235943, nt5c2a; 5'-deoxynucleotidase: hddc2; 5'-nucleotidase: 111225877, nt5e.
  Deoxyuridine <=> Uracil. Deoxyuridine + Orthophosphate <=> Uracil + 2-Deoxy-D-ribose 1-phosphate (R02484, EC 2.4.2.3, 2.4.2.4, 2.4.2.1). Catalysed by uridine phosphorylase: upp2, 111236781, 111236782; thymidine phosphorylase: tymp; purine-nucleoside phosphorylase: pnp4a, pnp6, pnp5b, pnp4b, pnp5a, 111240303.
  (R)-Lactaldehyde <=> Methylglyoxal. (R)-Lactaldehyde + NAD+ <=> Methylglyoxal + NADH + H+ (R02527, EC 1.1.1.79). Catalysed by glyoxylate/hydroxypyruvate reductase: grhpra, grhprb.
  (R)-S-Lactoylglutathione <=> Methylglyoxal. (R)-S-Lactoylglutathione <=> Glutathione + Methylglyoxal (R02530, EC 4.4.1.5). Catalysed by lactoylglutathione lyase: 111220643, 111235404.
  Prostaglandin F2alpha <=> Prostaglandin E2. Prostaglandin F2alpha + NADP+ <=> Prostaglandin E2 + NADPH + H+ (R02581, EC 1.1.1.184, 1.1.1.189). Catalysed by carbonyl reductase 1: cbr1.
  Prostaglandin E2 <=> Prostaglandin H2. Prostaglandin H2 <=> Prostaglandin E2 (R02265, EC 5.3.99.3). Catalysed by microsomal prostaglandin-E synthase 2: ptgesl (111238544); microsomal prostaglandin-E synthase 1: ptges (111237370); cytosolic prostaglandin-E synthase: ptges3 (111217382), ptges3a (111218973).
  N-Trimethyl-2-aminoethylphosphonate <=> CMP-N-trimethyl-2-aminoethylphosphonate. CTP + N-Trimethyl-2-aminoethylphosphonate <=> Diphosphate + CMP-N-trimethyl-2-aminoethylphosphonate (R02590, EC 2.7.7.15). Catalysed by choline-phosphate cytidylyltransferase: pcyt1aa, pcyt1bb, pcyt1ba.
  CMP-N-trimethyl-2-aminoethylphosphonate <=> Diacylglyceryl-N-trimethyl-2-aminoethylphosphonate. CMP-N-trimethyl-2-aminoethylphosphonate + 1,2-Diacyl-sn-glycerol <=> CMP + Diacylglyceryl-N-trimethyl-2-aminoethylphosphonate (R04922, EC 2.7.8.2). Catalysed by diacylglycerol cholinephosphotransferase: chpt1; choline/ethanolamine phosphotransferase: cept1b.
  beta-D-Fructose 2,6-bisphosphate <=> beta-D-Fructose 6-phosphate. beta-D-Fructose 2,6-bisphosphate + H2O <=> beta-D-Fructose 6-phosphate + Orthophosphate (R02731, EC 3.1.3.46). Catalysed by 6-phosphofructo-2-kinase / fructose-2,6-biphosphatase 3: pfkfb3 (111224499); fructose-2,6-bisphosphatase: tigarb (111225034), tigara (111225217).
  beta-D-Fructose 6-phosphate <=> alpha-D-Glucose 6-phosphate. alpha-D-Glucose 6-phosphate <=> beta-D-Fructose 6-phosphate (R02740, EC 5.3.1.9). Catalysed by glucose-6-phosphate isomerase: gpib, gpia.
  2-Deoxy-D-ribose 1-phosphate <=> 2-Deoxy-D-ribose 5-phosphate (R02749, EC 5.4.2.7). Catalysed by phosphoglucomutase / phosphopentomutase: pgm2.
  2-Deoxy-D-ribose 5-phosphate <=> D-Glyceraldehyde 3-phosphate. 2-Deoxy-D-ribose 5-phosphate <=> D-Glyceraldehyde 3-phosphate + Acetaldehyde (R01066, EC 4.1.2.4). Catalysed by deoxyribose-phosphate aldolase: dera (111224874).
  2-Deoxy-D-ribose 5-phosphate <=> Deoxyribose. 2-Deoxy-D-ribose 5-phosphate + ADP <=> Deoxyribose + ATP (R02750, EC 2.7.1.15). Catalysed by ribokinase: rbks.
  3-Oxoacyl-[acyl-carrier protein] <=> (3R)-3-Hydroxyacyl-[acyl-carrier protein]. (3R)-3-Hydroxyacyl-[acyl-carrier protein] + NADP+ <=> 3-Oxoacyl-[acyl-carrier protein] + NADPH + H+ (R02767, EC 1.1.1.-). Catalysed by carbonyl reductase 4 / 3-oxoacyl-[acyl-carrier protein] reductase beta subunit: cbr4.
  (3R)-3-Hydroxyacyl-[acyl-carrier protein] <=> trans-2,3-Dehydroacyl-[acyl-carrier protein]. (3R)-3-Hydroxyacyl-[acyl-carrier protein] <=> trans-2,3-Dehydroacyl-[acyl-carrier protein] + H2O (R10208, EC 4.2.1.-). Catalysed by 3-hydroxyacyl-thioester dehydratase, animal type: rpp14.
  P1,P4-Bis(5'-xanthosyl) tetraphosphate <=> XTP. P1,P4-Bis(5'-xanthosyl) tetraphosphate + H2O <=> XTP + Xanthosine 5'-phosphate (R02805, EC 3.6.1.17). Catalysed by bis(5'-nucleosidyl)-tetraphosphatase: nudt2.
  XTP <=> Xanthosine 5'-phosphate. XTP + H2O <=> Xanthosine 5'-phosphate + Diphosphate (R02720, EC 3.6.1.66). Catalysed by XTP/dITP diphosphohydrolase: itpa.
  21-Deoxycortisol <=> Cortisol. 21-Deoxycortisol + [Reduced NADPH---hemoprotein reductase] + Oxygen <=> Cortisol + [Oxidized NADPH---hemoprotein reductase] + H2O (R02838, EC 1.14.14.16). Catalysed by steroid 21-monooxygenase: cyp21a2.
  5-Hydroxyindoleacetaldehyde <=> Serotonin. Serotonin + H2O + Oxygen <=> 5-Hydroxyindoleacetaldehyde + Ammonia + Hydrogen peroxide (R02908, EC 1.4.3.4). Catalysed by monoamine oxidase: maoa, si:ch211-127i16.2.
  Pantetheine <=> Pantetheine 4'-phosphate. ATP + Pantetheine <=> ADP + Pantetheine 4'-phosphate (R02971, EC 2.7.1.33). Catalysed by type II pantothenate kinase: pank2, pank1a.
